# alpha-Linolenic acid metabolism - Staphylococcus aureus USA300-ISMMS1 (MRSA)
KEGG pathway saui00592
Organism: Staphylococcus aureus USA300-ISMMS1 (MRSA) (Prokaryotes > Bacteria > Bacilli > Staphylococcus)
The steps and any description are KEGG's general ones. This genome's genes are matched to them by orthology.
Class: Metabolism > Lipid metabolism

Reactions
- 3-Oxo-OPC8-CoA => OPC6-CoA. OPC6-CoA + Acetyl-CoA <=> CoA + 3-Oxo-OPC8-CoA (R07891, EC 2.3.1.16). Catalysed by acetyl-CoA acyltransferase: AZ30_01160.
- 3-Oxo-OPC6-CoA => OPC4-CoA. OPC4-CoA + Acetyl-CoA <=> CoA + 3-Oxo-OPC6-CoA (R07895, EC 2.3.1.16). Catalysed by acetyl-CoA acyltransferase: AZ30_01160.
- 3-Oxo-OPC4-CoA => (+)-7-Isojasmonic acid CoA. (+)-7-Isojasmonic acid CoA + Acetyl-CoA <=> CoA + 3-Oxo-OPC4-CoA (R07899, EC 2.3.1.16). Catalysed by acetyl-CoA acyltransferase: AZ30_01160.
